filtered-Reactions.tbl (DriesClose/Validation-PaRMMoSaHN): butanol and isobutanol biosynthesis (engineered)
Organism: an organism or community that the file does not name
20 reactions and 6 genes.

1. Ethanol:NAD+ oxidoreductase, EC 1.1.1.1
   NAD + Ethanol <=> H+ + NADH + Acetaldehyde  (cytosol)
   Genes: KDHFCO_12640

2. (2R,3S)-3-methylmalate:NAD+ oxidoreductase, EC 1.1.1.85
   NAD + D-erythro-3-Methylmalate => CO2 + NADH + 2-Oxobutyrate  (cytosol)
   Genes: KDHFCO_06725

3. Glycerol:NAD+ oxidoreductase, EC 1.1.1.1
   NAD + Glycerol <=> H+ + NADH + D-Glyceraldehyde  (cytosol)
   Genes: KDHFCO_01455 or KDHFCO_01865 or KDHFCO_06540 or KDHFCO_10675 or KDHFCO_12640

4. Retinol:NAD+ oxidoreductase, EC 1.1.1.1
   NAD + Retinol <=> H+ + NADH + Retinal  (cytosol)
   Genes: KDHFCO_12640

5. Propane-1,3-diol:NAD+ 1-oxidoreductase, EC 1.1.1.1
   H+ + NADH + Propanal <=> NAD + Optal  (cytosol)
   Genes: KDHFCO_12640

6. Phenylethylalcohol:NAD+ oxidoreductase, EC 1.1.1.1
   NAD + 2-phenylethanol <=> H+ + NADH + alpha-Tolualdehyde  (cytosol)
   Genes: KDHFCO_12640

7. 4-Hydroxyphenylethanol:NAD+ oxidoreductase, EC 1.1.1.1
   NAD + Tyrosol <=> H+ + NADH + 4-Hydroxyphenylacetaldehyde  (cytosol)
   Genes: KDHFCO_12640

8. 3-Isopropylmalate:NAD+ oxidoreductase, EC 1.1.1.85
   NAD + 3-Isopropylmalate <=> H+ + NADH + 2-isopropyl-3-oxosuccinate  (cytosol)
   Genes: KDHFCO_06725

9. rxn03282, EC 1.1.1.1
   NAD + 5beta-Cholestane-3alpha,7alpha,26-triol <=> H+ + NADH + 3alpha,7alpha-Dihydroxy-5beta-cholestan-26-al  (cytosol)
   Genes: KDHFCO_12640

10. 3,4-Dihydroxyphenylethyleneglycol:NAD+ oxidoreductase, EC 1.1.1.1
   NAD + 3,4-Dihydroxyphenylethyleneglycol <=> H+ + NADH + 3,4-Dihydroxymandelaldehyde  (cytosol)
   Genes: KDHFCO_12640

11. 3-Methylbutanol:NAD(P) oxidoreductase, EC 1.1.1.1
   NAD + Isoamyl alcohol <=> H+ + NADH + 3-Methylbutanal  (cytosol)
   Genes: KDHFCO_12640

12. 1-hydroxymethylnaphthalene:NAD+ oxidoreductase, EC 1.1.1.1
   NAD + 1-Naphthalenemethanol <=> H+ + NADH + 1-Naphthaldehyde  (cytosol)
   Genes: KDHFCO_12640

13. (2-naphthyl)methanol:NAD+ oxidoreductase, EC 1.1.1.1
   NAD + (2-Naphthyl)methanol <=> H+ + NADH + 2-Naphthaldehyde  (cytosol)
   Genes: KDHFCO_12640

14. Trichloroethanol:NAD+ oxidoreductase, EC 1.1.1.1
   H+ + NADH + Chloral hydrate => H2O + NAD + Trichloroethanol  (cytosol)
   Genes: KDHFCO_12640

15. 3-isopropylmalate dehydrogenase, EC 1.1.1.85
   NAD + 3-Isopropylmalate => CO2 + NADH + 4MOP  (cytosol)
   Genes: KDHFCO_06725

16. alcophosphamide:NAD+ oxidoreductase, EC 1.1.1.1
   H+ + NADH + Aldophosphamide <=> NAD + Alcophosphamide  (cytosol)
   Genes: KDHFCO_12640

17. 2-phenyl-1,3-propanediol monocarbamate:NAD+ oxidoreductase, EC 1.1.1.1
   NAD + 2-Phenyl-1,3-propanediol monocarbamate <=> H+ + NADH + 3-Carbamoyl-2-phenylpropionaldehyde  (cytosol)
   Genes: KDHFCO_12640

18. 4-hydroxy-5-phenyltetrahydro-1,3-oxazin-2-one:NAD+ oxidoreductase, EC 1.1.1.1
   NAD + 4-Hydroxy-5-phenyltetrahydro-1,3-oxazin-2-one <=> H+ + NADH + 5-Phenyl-1,3-oxazinane-2,4-dione  (cytosol)
   Genes: KDHFCO_12640

19. trans-3-Chloro-2-propene-1-ol:NAD+ oxidoreductase, EC 1.1.1.1
   NAD + trans-3-Chloro-2-propene-1-ol <=> H+ + NADH + 3-Chloroallyl aldehyde  (cytosol)
   Genes: KDHFCO_12640

20. cis-3-Chloro-2-propene-1-ol:NAD+ oxidoreductase, EC 1.1.1.1
   NAD + cis-3-Chloro-2-propene-1-ol <=> H+ + NADH + cis-3-Chloroallyl aldehyde  (cytosol)
   Genes: KDHFCO_12640

Genes: KDHFCO_12640, KDHFCO_06725, KDHFCO_01455, KDHFCO_01865, KDHFCO_06540, KDHFCO_10675